Glycolysis / Gluconeogenesis in Chroococcidiopsis thermalis PCC 7203
Subsystem of Path2Models BMID000000142554, a genome-scale metabolic model of Chroococcidiopsis thermalis PCC 7203. It holds 36 reactions and 41 genes.
The model assigns no subsystems; reactions are grouped by the KEGG pathway of their KEGG reaction, so a group may be only a fragment of its pathway. Arrows are two-way because the pipeline did not curate directions.

reaction | equation | compartment | EC | gene rule | PMID
MNXR2184_i: D-fructose-1,6-bisphosphate D-glyceraldehyde-3-phosphate-lyase (glycerone-phosphate-forming) | D-fructofuranose 1,6-bisphosphate(4-) <-> D-glyceraldehyde 3-phosphate + glycerone phosphate | intracellular | 4.1.2.13 | Chro_4878 or Chro_5230 | -
MNXR2549_i: D-glyceraldehyde-3-phosphate:NAD+ oxidoreductase (phosphorylating) | H(+) + NADH(2-) + 3-phosphonato-D-glyceroyl phosphate(4-) <-> D-glyceraldehyde 3-phosphate + NAD(+) + phosphate | intracellular | 1.2.1.12, 1.2.1.13, 1.2.1.59 | Chro_0396 or Chro_2847 or Chro_4726 | -
MNXR5115_i: D-glyceraldehyde-3-phosphate aldose-ketose-isomerase | glycerone phosphate <-> D-glyceraldehyde 3-phosphate | intracellular | 5.3.1.1 | Chro_2958 | -
MNXR2550_i: D-glyceraldehyde-3-phosphate:NADP+ oxidoreductase (phosphorylating) | H(+) + 3-phosphonato-D-glyceroyl phosphate(4-) + NADPH <-> NADP(+) + D-glyceraldehyde 3-phosphate + phosphate | intracellular | 1.2.1.13, 1.2.1.59 | Chro_4726 or Chro_0396 or Chro_2847 | -
MNXR649_i: Ethanol:NADP+ oxidoreductase | H(+) + NADPH + acetaldehyde <-> ethanol + NADP(+) | intracellular | 1.1.1.1, 1.1.1.184, 1.1.1.191, 1.1.1.2, 1.1.1.21, 1.1.1.215, 1.1.1.263, 1.1.1.265, 1.1.1.283, 1.1.1.71, 1.1.1.72, 1.1.1.79, 1.1.1.91 | Chro_1599 or Chro_2082 | -
MNXR648_i: ethanol:NAD+ oxidoreductase | H(+) + NADH(2-) + acetaldehyde <-> ethanol + NAD(+) | intracellular | 1.1.1.1, 1.1.1.6, 1.1.1.71, 1.1.1.78 | Chro_1599 or Chro_2082 | -
MNXR59803_i: ethanol:cytochrome c oxidoreductase | 2 H(+) + 2 ferrocytochrome c + acetaldehyde <-> 2 ferricytochrome c + ethanol | intracellular | 1.1.2.8 | Chro_1599 or Chro_2082 | -
MNXR61040_i: ethanol:cytochrome c oxidoreductase | 2 H(+) + 2 a reduced cytochrome cL + acetaldehyde <-> ethanol + 2 Cytochrome cL | intracellular | 1.1.2.7 | Chro_1599 or Chro_2082 | -
MNXR60456_i: enzyme N6-(dihydrolipoyl)lysine:NAD+ oxidoreductase | H(+) + NADH(2-) + Enzyme N6-(lipoyl)lysine <-> dihydrolipoylprotein + NAD(+) | intracellular | 1.8.1.4 | Chro_2880 or Chro_1335 or Chro_1465 or Chro_1978 | -
MNXR15075_i: acetyl-CoA:enzyme N6-(dihydrolipoyl)lysine S-acetyltransferase | dihydrolipoylprotein + acetyl-CoA(4-) <-> CoA + [Dihydrolipoyllysine-residue acetyltransferase] S-acetyldihydrolipoyllysine | intracellular | 2.3.1.12 | Chro_1978 or Chro_1335 or Chro_1465 or Chro_2880 | -
MNXR59470_i: R03270 | H(+) + [Dihydrolipoyllysine-residue acetyltransferase] S-acetyldihydrolipoyllysine + Thiamine diphosphate <-> 2-Hydroxyethyl-ThPP + Enzyme N6-(lipoyl)lysine | intracellular | 1.2.4.1 | Chro_1335 or Chro_1465 or Chro_1978 or Chro_2880 | -
MNXR59103_i: pyruvate:thiamin diphosphate acetaldehydetransferase (decarboxylating) | H(+) + H(+) + pyruvate + Thiamine diphosphate <-> CO(2) + 2-Hydroxyethyl-ThPP | intracellular | 1.2.4.1, 2.2.1.6, 4.1.1.1 | Chro_1335 or Chro_1465 or Chro_1898 or Chro_2326 or Chro_4779 or Chro_1978 or Chro_2880 | -
MNXR56605_i: pyruvate:ferredoxin 2-oxidoreductase (CoA-acetylating) | H(+) + CO(2) + reduced ferredoxin + acetyl-CoA(4-) <-> CoA + oxidized ferredoxin + pyruvate | intracellular | 1.2.7.-, 1.2.7.1 | Chro_1335 or Chro_1465 or Chro_1978 or Chro_2880 or Chro_4405 | -
MNXR4545_i: ATP:pyruvate 2-O-phosphotransferase | pyruvate + ATP <-> H(+) + ADP + phosphoenolpyruvate | intracellular | 2.7.1.40 | Chro_3205 or Chro_2978 or Chro_0901 or Chro_1159 or Chro_1627 or Chro_3161 | -
MNXR1898_i: 2-phospho-D-glycerate hydro-lyase (phosphoenolpyruvate-forming) | H2O + phosphoenolpyruvate <-> 2-phospho-D-glycerate | intracellular | 4.2.1.11 | Chro_2786 | -
MNXR4195_i: 2-Phospho-D-glycerate 2,3-phosphomutase | 3-phospho-D-glycerate <-> 2-phospho-D-glycerate | intracellular | 5.4.2.1, 5.4.2.4 | Chro_0102 or Chro_0161 or Chro_0397 or Chro_2699 or Chro_5357 | -
MNXR4383_i: ATP:oxaloacetate carboxy-lyase (transphosphorylating;phosphoenolpyruvate-forming) | CO(2) + ADP + phosphoenolpyruvate <-> ATP + oxaloacetate | intracellular | 4.1.1.49 | Chro_1139 | -
MNXR55831_i: GTP:oxaloacetate carboxy-lyase (adding GTP;phosphoenolpyruvate-forming) | H(+) + oxaloacetate + GTP <-> CO(2) + GDP(2-) + phosphoenolpyruvate | intracellular | 4.1.1.32 | Chro_1139 | -
MNXR57656_i: ITP:oxaloacetate carboxy-lyase (adding ITP; phosphoenolpyruvate-forming) | H(+) + CO(2) + phosphoenolpyruvate + IDP <-> ITP(3-) + oxaloacetate | intracellular | 4.1.1.32, 4.1.1.49 | Chro_1139 | -
MNXR39694_i: ATP:D-fructose-6-phosphate 1-phosphotransferase | H(+) + D-fructofuranose 1,6-bisphosphate(4-) + ADP <-> ATP + beta-D-fructofuranose 6-phosphate(2-) | intracellular | 2.7.1.11 | Chro_2782 or Chro_4407 or Chro_0757 or Chro_5405 | -
MNXR39683_i: D-Fructose-1,6-bisphosphate 1-phosphohydrolase | H2O + D-fructofuranose 1,6-bisphosphate(4-) <-> beta-D-fructofuranose 6-phosphate(2-) + phosphate | intracellular | 3.1.3.11 | Chro_0757 or Chro_5405 or Chro_2782 or Chro_4407 | -
MNXR35757_i: alpha-D-Glucose 6-phosphate ketol-isomerase | beta-D-fructofuranose 6-phosphate(2-) <-> alpha-D-glucose 6-phosphate(2-) | intracellular | 5.3.1.9 | Chro_5000 | -
MNXR34277_i: alpha-D-Glucose 1-phosphate 1,6-phosphomutase | alpha-D-glucose 6-phosphate(2-) <-> alpha-D-glucose 1-phosphate(2-) | intracellular | 5.4.2.10, 5.4.2.2, 5.4.2.5, 5.4.2.6, 5.4.2.8 | Chro_3562 | -
MNXR6501_i: alpha-D-Glucose 6-phosphate ketol-isomerase | alpha-D-glucose 6-phosphate(2-) <-> beta-D-glucose 6-phosphate(2-) | intracellular | 5.1.3.15, 5.3.1.9 | Chro_5000 | -
MNXR31472_i: D-glucose-6-phosphate aldose-ketose-isomerase | beta-D-fructofuranose 6-phosphate(2-) <-> beta-D-glucose 6-phosphate(2-) | intracellular | 5.3.1.9 | Chro_5000 | -
MNXR5673_i: ATP:beta-D-glucose 6-phosphotransferase | H(+) + beta-D-glucose 6-phosphate(2-) + ADP <-> beta-D-glucose + ATP | intracellular | 2.7.1.1, 2.7.1.2 | Chro_0327 or Chro_0684 or Chro_5333 | -
MNXR14975_i: Polyphosphate:D-glucose 6-phosphotransferase | beta-D-glucose + an oligophosphate <-> an oligophosphate + beta-D-glucose 6-phosphate(2-) | intracellular | 2.7.1.63 | Chro_0327 or Chro_0684 or Chro_5333 | -
MNXR14977_i: Polyphosphate:D-glucose 6-phosphotransferase | an oligophosphate + alpha-D-glucose <-> an oligophosphate + alpha-D-glucose 6-phosphate(2-) | intracellular | 2.7.1.63 | Chro_0327 or Chro_0684 or Chro_5333 | -
MNXR14890_i: ATP:alpha-D-glucose 6-phosphotransferase | H(+) + alpha-D-glucose 6-phosphate(2-) + ADP <-> ATP + alpha-D-glucose | intracellular | 2.7.1.1, 2.7.1.2 | Chro_0327 or Chro_0684 or Chro_5333 | -
MNXR14892_i: alpha-D-Glucose 6-phosphate phosphohydrolase | H2O + alpha-D-glucose 6-phosphate(2-) <-> phosphate + alpha-D-glucose | intracellular | 3.1.3.9 | Chro_0327 or Chro_0684 or Chro_5333 | -
MNXR18584_i: ADP:D-glucose 6-phosphotransferase | H(+) + AMP + alpha-D-glucose 6-phosphate(2-) <-> ADP + alpha-D-glucose | intracellular | 2.7.1.147 | Chro_0327 or Chro_0684 or Chro_5333 | -
MNXR18585_i: ADP:D-glucose 6-phosphotransferase | H(+) + AMP + beta-D-glucose 6-phosphate(2-) <-> beta-D-glucose + ADP | intracellular | 2.7.1.147 | Chro_0327 or Chro_0684 or Chro_5333 | -
MNXR39702_i: ADP:D-fructose-6-phosphate 1-phosphotransferase | H(+) + AMP + D-fructofuranose 1,6-bisphosphate(4-) <-> ADP + beta-D-fructofuranose 6-phosphate(2-) | intracellular | 2.7.1.146 | Chro_0757 or Chro_2782 or Chro_4407 or Chro_5405 | -
MNXR4189_i: ATP:3-phospho-D-glycerate 1-phosphotransferase | 3-phosphonato-D-glyceroyl phosphate(4-) + ADP <-> 3-phospho-D-glycerate + ATP | intracellular | 2.7.2.3 | Chro_1092 | -
MNXR453_i: Acetate:CoA ligase (AMP-forming) | diphosphate(3-) + AMP + acetyl-CoA(4-) <-> CoA + acetate + ATP | intracellular | 6.2.1.1 | Chro_2976 or Chro_3309 | -
MNXR9724_i: Acetate:CoA ligase (ADP-forming) | CoA + acetate + ATP <-> acetyl-CoA(4-) + ADP + phosphate | intracellular | 6.2.1.13 | Chro_2976 or Chro_3309 | -